Styrene degradation - Pandoraea pnomenusa
KEGG pathway prb00643
Organism: Pandoraea pnomenusa (Prokaryotes > Bacteria > Betaproteobacteria > Pandoraea)
Genes are placed on KEGG's reference pathway by orthology. The organism may not use every step.
Class: Metabolism > Xenobiotics biodegradation and metabolism

Reactions
- Homogentisate => 4-Maleylacetoacetate. Homogentisate + Oxygen <=> 4-Maleylacetoacetate (R02519, EC 1.13.11.5). Catalysed by homogentisate 1,2-dioxygenase: X636_23940.
- 4-Maleylacetoacetate <=> 4-Fumarylacetoacetate (R03181, EC 5.2.1.2). Catalysed by maleylacetoacetate isomerase: X636_13140, X636_13715.
- 4-Fumarylacetoacetate => Fumarate + Acetoacetate. Acetoacetate + Fumarate <=> 4-Fumarylacetoacetate + H2O (R01364, EC 3.7.1.2). Catalysed by fumarylacetoacetase: X636_23935; fumarylacetoacetate (FAA) hydrolase: X636_12665.
- Acrylamide => Acrylic acid. Acrylic acid + Ammonia <=> Acrylamide + H2O (R05551, EC 3.5.1.4). Catalysed by amidase: X636_03200, X636_23265.
- 3-Vinylcatechol => 2-Hydroxy-6-oxoocta-2,4,7-trienoate. 3-Vinylcatechol + Oxygen <=> 2-Hydroxy-6-oxoocta-2,4,7-trienoate (R05404, EC 1.13.11.2). Catalysed by catechol 2,3-dioxygenase: X636_07555.
- 2-Hydroxy-6-oxoocta-2,4,7-trienoate => Acrylic acid + 2-Hydroxy-2,4-pentadienoate. 2-Hydroxy-6-oxoocta-2,4,7-trienoate + H2O <=> 2-Hydroxy-2,4-pentadienoate + Acrylic acid (R05362, EC 3.7.1.9). Catalysed by 2-hydroxymuconate-semialdehyde hydrolase: X636_07650.
- 2-Phenylacetamide => Phenylacetic acid. 2-Phenylacetamide + H2O <=> Phenylacetic acid + Ammonia (R02540, EC 3.5.1.4). Catalysed by amidase: X636_03200, X636_23265.
